Pathway: Amino sugar and nucleotide sugar metabolism - Agrobacterium tumefaciens S33
KEGG pathway ata00520
Organism: Agrobacterium tumefaciens S33 (Prokaryotes > Bacteria > Alphaproteobacteria > Agrobacterium)
Genes are placed on KEGG's reference pathway by orthology. The organism may not use every step.
Class: Metabolism > Glycan biosynthesis and metabolism

UDP-MurNAc biosynthesis, Fru-6P => UDP-MurNAc (module M00995, complete in this genome):
Step 1: D-Fructose 6-phosphate => D-Glucosamine 6-phosphate. L-Glutamine + D-Fructose 6-phosphate <=> L-Glutamate + D-Glucosamine 6-phosphate (R00768, EC 2.6.1.16). Catalysed by glutamine---fructose-6-phosphate transaminase (isomerizing): AWN88_13865, AWN88_17920.
Step 2: D-Glucosamine 6-phosphate <=> alpha-D-Glucosamine 1-phosphate. alpha-D-Glucosamine 1-phosphate <=> D-Glucosamine 6-phosphate (R02060, EC 5.4.2.10). Catalysed by phosphoglucosamine mutase: glmM (AWN88_08200).
Step 3: alpha-D-Glucosamine 1-phosphate => N-Acetyl-alpha-D-glucosamine 1-phosphate. Acetyl-CoA + alpha-D-Glucosamine 1-phosphate <=> CoA + N-Acetyl-alpha-D-glucosamine 1-phosphate (R05332, EC 2.3.1.157). Catalysed by bifunctional UDP-N-acetylglucosamine pyrophosphorylase / glucosamine-1-phosphate N-acetyltransferase: glmU (AWN88_13870).
Step 4: N-Acetyl-alpha-D-glucosamine 1-phosphate => UDP-N-acetyl-alpha-D-glucosamine. UTP + N-Acetyl-alpha-D-glucosamine 1-phosphate <=> Diphosphate + UDP-N-acetyl-alpha-D-glucosamine (R00416, EC 2.7.7.23). Catalysed by bifunctional UDP-N-acetylglucosamine pyrophosphorylase / glucosamine-1-phosphate N-acetyltransferase: glmU.
Step 5: UDP-N-acetyl-alpha-D-glucosamine => UDP-N-acetyl-3-(1-carboxyvinyl)-D-glucosamine. Phosphoenolpyruvate + UDP-N-acetyl-alpha-D-glucosamine <=> UDP-N-acetyl-3-(1-carboxyvinyl)-D-glucosamine + Orthophosphate (R00660, EC 2.5.1.7). Catalysed by UDP-N-acetylglucosamine 1-carboxyvinyltransferase: AWN88_22060.
Step 6: UDP-N-acetyl-3-(1-carboxyvinyl)-D-glucosamine => UDP-N-acetylmuramate. UDP-N-acetylmuramate + NAD+ <=> UDP-N-acetyl-3-(1-carboxyvinyl)-D-glucosamine + NADH + H+ (R03191, EC 1.3.1.98). Catalysed by UDP-N-acetylmuramate dehydrogenase: AWN88_15460. Alternatively: UDP-N-acetylmuramate + NADP+ <=> UDP-N-acetyl-3-(1-carboxyvinyl)-D-glucosamine + NADPH + H+ (R03192, EC 1.3.1.98). Catalysed by UDP-N-acetylmuramate dehydrogenase: AWN88_15460.

UDP-Glc biosynthesis, Glc => UDP-Glc (module M00549, complete in this genome):
Step 1: alpha-D-Glucose => alpha-D-Glucose 6-phosphate. ATP + alpha-D-Glucose <=> ADP + alpha-D-Glucose 6-phosphate (R01786, EC 2.7.1.2). Catalysed by glucokinase: AWN88_20515.
Step 2: alpha-D-Glucose 6-phosphate <=> D-Glucose 1-phosphate. D-Glucose 1-phosphate <=> alpha-D-Glucose 6-phosphate (R00959, EC 5.4.2.2). Catalysed by phosphoglucomutase: AWN88_05475.
Step 3: D-Glucose 1-phosphate <=> UDP-glucose. UTP + D-Glucose 1-phosphate <=> Diphosphate + UDP-glucose (R00289, EC 2.7.7.9). Catalysed by UTP--glucose-1-phosphate uridylyltransferase: AWN88_05590, AWN88_07860.

UDP-Xyl/L-Ara biosynthesis, UDP-Glc => UDP-Xyl => UDP-L-Ala (module M00997, complete in this genome):
Step 1: UDP-glucose => UDP-glucuronate. UDP-glucose + H2O + 2 NAD+ <=> UDP-glucuronate + 2 NADH + 2 H+ (R00286, EC 1.1.1.22). Catalysed by UDPglucose 6-dehydrogenase: AWN88_05115.
Step 2: UDP-glucuronate => UDP-D-xylose. UDP-glucuronate <=> UDP-D-xylose + CO2 (R01384, EC 4.1.1.35). Catalysed by UDP-glucuronate decarboxylase: AWN88_03470.
Step 3: UDP-D-xylose <=> UDP-L-arabinose. UDP-L-arabinose <=> UDP-D-xylose (R01473, EC 5.1.3.5). Catalysed by UDP-arabinose 4-epimerase: AWN88_03465.

GDP-Man biosynthesis, Fru-6P => GDP-Man (module M01000, complete in this genome):
Step 1: D-Fructose 6-phosphate <=> D-Mannose 6-phosphate. D-Mannose 6-phosphate <=> D-Fructose 6-phosphate (R00772, EC 5.3.1.8). Catalysed by mannose-1-phosphate guanylyltransferase / mannose-6-phosphate isomerase: AWN88_03690.
Step 2: D-Mannose 6-phosphate <=> D-Mannose 1-phosphate (R01818, EC 5.4.2.8). Catalysed by phosphomannomutase: AWN88_16765.
Step 3: D-Mannose 1-phosphate <=> GDP-mannose. GTP + D-Mannose 1-phosphate <=> Diphosphate + GDP-mannose (R00885, EC 2.7.7.13). Catalysed by mannose-1-phosphate guanylyltransferase / mannose-6-phosphate isomerase: AWN88_03690.

UDP-MurNAc biosynthesis, anhMurNAc => UDP-MurNAc (module M00996, partly present):
Step 1: 1,6-Anhydro-N-acetyl-beta-muramate => N-Acetylmuramic acid 6-phosphate. ATP + 1,6-Anhydro-N-acetyl-beta-muramate + H2O <=> ADP + N-Acetylmuramic acid 6-phosphate (R12755, EC 2.7.1.170). Catalysed by anhydro-N-acetylmuramic acid kinase: AWN88_14375.
Step 2: N-Acetylmuramic acid 6-phosphate => N-Acetylmuramate. Reaction R11785. No gene is listed for this step.
Step 3: N-Acetylmuramate => N-Acetylmuramic acid alpha-1-phosphate. N-Acetylmuramate + ATP <=> N-Acetylmuramic acid alpha-1-phosphate + ADP (R11024, EC 2.7.1.221). Catalysed by N-acetylmuramate 1-kinase: AWN88_19160.
Step 4: N-Acetylmuramic acid alpha-1-phosphate => UDP-N-acetylmuramate. N-Acetylmuramic acid alpha-1-phosphate + UTP <=> UDP-N-acetylmuramate + Diphosphate (R11025, EC 2.7.7.99). Catalysed by N-acetyl-alpha-D-muramate 1-phosphate uridylyltransferase: AWN88_19155.

Further reactions:
N-Acetyl-D-glucosamine => N-Acetyl-D-glucosamine 6-phosphate. ATP + N-Acetyl-D-glucosamine <=> ADP + N-Acetyl-D-glucosamine 6-phosphate (R01201, EC 2.7.1.59). Catalysed by N-acetylglucosamine kinase: AWN88_17930.
UDP-glucuronate <=> UDP-D-galacturonate (R01385, EC 5.1.3.6). Catalysed by UDP-glucuronate 4-epimerase: AWN88_05120.
UDP-glucose <=> UDP-alpha-D-galactose (R00291, EC 5.1.3.2). Catalysed by UDP-glucose 4-epimerase: AWN88_22015, AWN88_05040, AWN88_04200.
N-Acetyl-D-glucosamine 6-phosphate => D-Glucosamine 6-phosphate. N-Acetyl-D-glucosamine 6-phosphate + H2O <=> D-Glucosamine 6-phosphate + Acetate (R02059, EC 3.5.1.25). Catalysed by N-acetylglucosamine-6-phosphate deacetylase: AWN88_17925.
N-Acetyl-D-glucosamine => N-Acetyl-alpha-D-glucosamine 1-phosphate. N-Acetyl-D-glucosamine + ATP <=> N-Acetyl-alpha-D-glucosamine 1-phosphate + ADP (R08968, EC 2.7.1.162, 2.7.1.-). Catalysed by N-acetylmuramate 1-kinase: AWN88_19160.
Chitobiose => N-Acetyl-D-glucosamine. Chitobiose + H2O <=> 2 N-Acetyl-D-glucosamine (R00022, EC 3.2.1.52). Catalysed by beta-N-acetylhexosaminidase: AWN88_13505; hexosaminidase: AWN88_17870.
alpha-D-Glucose 6-phosphate <=> beta-D-Fructose 6-phosphate (R02740, EC 5.3.1.9). Catalysed by glucose-6-phosphate isomerase: AWN88_21565.
alpha-D-Glucose 6-phosphate <=> D-Fructose 6-phosphate (R13199, EC 5.3.1.9). Catalysed by glucose-6-phosphate isomerase: AWN88_21565.
D-Glucose 1-phosphate <=> ADP-glucose. ATP + D-Glucose 1-phosphate <=> Diphosphate + ADP-glucose (R00948, EC 2.7.7.27). Catalysed by glucose-1-phosphate adenylyltransferase: AWN88_05465.
Arabinan => L-Arabinose. Arabinan + H2O <=> Arabinan + L-Arabinose (R01762, EC 3.2.1.55). Catalysed by alpha-L-arabinofuranosidase: AWN88_10895.
D-Mannose => D-Mannose 6-phosphate. Protein N(pi)-phospho-L-histidine + D-Mannose <=> Protein histidine + D-Mannose 6-phosphate (R02630, EC 2.7.1.191). Catalysed by mannose PTS system EIIA component: AWN88_19180.
D-Fructose => D-Fructose 6-phosphate. ATP + D-Fructose <=> ADP + D-Fructose 6-phosphate (R00760, EC 2.7.1.4). Catalysed by fructokinase: AWN88_21545.

Other genes on the map:
AWN88_17800: UDP-N-acetyl-D-glucosamine dehydrogenase [K13015; EC 1.1.1.136]

Modules complete in this genome:
UDP-Glc biosynthesis, Glc => UDP-Glc (M00549)
UDP-GlcNAc biosynthesis, prokaryotes, Fru-6P => UDP-GlcNAc (M00909)
UDP-MurNAc biosynthesis, Fru-6P => UDP-MurNAc (M00995)
UDP-Xyl/L-Ara biosynthesis, UDP-Glc => UDP-Xyl => UDP-L-Ala (M00997)
UDP-GlcA/GalA biosynthesis, UDP-Glc => UDP-GlcA => UDP-GalA (M00999)
GDP-Man biosynthesis, Fru-6P => GDP-Man (M01000)
